One subsystem of AGORA 1.03 Escherichia sp. 4_1_40B, a genome-scale metabolic model of Escherichia sp. 4_1_40B: 21 reactions and 15 genes.

1. L-aspartate oxidase, EC 1.4.3.16, 1.4.3.2
   L-aspartate(1-) + H2O + O2 → Hydrogen peroxide + Ammonium + Oxaloacetate  (cytosol)
   Genes: 457401.3.peg.14

2. L-aspartate oxidase, EC 1.5.99
   L-aspartate(1-) + Fumarate → H+ + Iminoaspartate + Succinate  (cytosol)

3. quinolinate synthase, EC 2.5.1.72
   Dihydroxyacetone phosphate + Iminoaspartate → 2 H2O + phosphate + quinolinate(2-)  (cytosol)
   Genes: 457401.3.peg.1771

4. Nicotinate-Nucleotide Diphosphorylase (Carboxylating), EC 2.4.2.19
   2 H+ + 5-Phospho-alpha-D-ribose 1-diphosphate + quinolinate(2-) → CO2 + Nicotinate D-ribonucleotide + Diphosphate  (cytosol)
   Genes: 457401.3.peg.3610

5. Nicotinate-Nucleotide Adenylyltransferase, EC 2.7.7.1, 2.7.7.18
   ATP + H+ + Nicotinate D-ribonucleotide → Deamino-NAD+ + Diphosphate  (cytosol)
   Genes: 457401.3.peg.1869

6. NAD synthase (nh3), EC 6.3.1.5, 6.3.5.1
   ATP + Deamino-NAD+ + Ammonium → AMP + H+ + NAD+ + Diphosphate  (cytosol)
   Genes: 457401.3.peg.318

7. NAD Synthase (Glutamine-Hydrolysing), EC 6.3.5.1
   ATP + Deamino-NAD+ + L-glutamine + H2O → AMP + L-glutamate(1-) + H+ + NAD+ + Diphosphate  (cytosol)

8. Nicotinate-nucleotide dimethylbenzimidazole phosphoribosyltransferase, EC 2.4.2.21
   5,6-Dimethylbenzimidazole + Nicotinate D-ribonucleotide → N1-(5-Phospho-alpha-D-ribosyl)-5,6-dimethylbenzimidazole + H+ + Nicotinate  (cytosol)
   Genes: 457401.3.peg.48

9. NAPRTase, EC 2.4.2.11
   H+ + Nicotinate + 5-Phospho-alpha-D-ribose 1-diphosphate → Nicotinate D-ribonucleotide + Diphosphate  (cytosol)
   Genes: 457401.3.peg.1264

10. Nicotinate D-Ribonucleotide Phosphohydrolase, EC 3.1.3.-, 3.1.3.5
   H2O + Nicotinate D-ribonucleotide → Nicotinate D-ribonucleoside + phosphate  (cytosol)
   Genes: 457401.3.peg.2183

11. nucleotide phosphatase, EC 2.4.2.1
   H+ + Nicotinate + alpha-D-Ribose 1-phosphate ⇌ Nicotinate D-ribonucleoside + phosphate  (cytosol)
   Genes: 457401.3.peg.3485

12. L-aspartate oxidase, EC 1.4.3.16
   L-aspartate(1-) + O2 → Hydrogen peroxide + H+ + Iminoaspartate  (cytosol)
   Genes: 457401.3.peg.14

13. L-aspartate oxidase
   L-aspartate(1-) + FMN → Reduced FMN + H+ + Iminoaspartate  (cytosol)
   Genes: 457401.3.peg.14

14. NAD Kinase, EC 2.7.1.23
   ATP + NAD+ → ADP + H+ + NADP+  (cytosol)
   Genes: 457401.3.peg.2919

15. NAD kinase (dTTP), EC 2.7.1.23
   dTTP + NAD+ → dTDP + H+ + NADP+  (cytosol)
   Genes: 457401.3.peg.2919

16. nicotinamide-nucleotide adenylyltransferase, EC 2.7.7.1, 2.7.7.18
   ATP + H+ + NMN → NAD+ + Diphosphate  (cytosol)
   Genes: 457401.3.peg.3491

17. NMN phosphatase
   ADP + H+ + NMN → ATP + N-Ribosylnicotinamide  (cytosol)
   Genes: 457401.3.peg.3491

18. Purine-Nucleoside Phosphorylase, EC 2.4.2, 2.4.2.1
   phosphate + N-Ribosylnicotinamide ⇌ H+ + Nicotinamide + alpha-D-Ribose 1-phosphate  (cytosol)
   Genes: 457401.3.peg.3485

19. nicotinamidase, EC 3.5.1.19
   H2O + Nicotinamide → Nicotinate + Ammonium  (cytosol)
   Genes: 457401.3.peg.288

20. NAD(P) transhydrogenase (B-specific)
   NAD+ + NADPH ⇌ NADH + NADP+  (cytosol)
   Genes: 457401.3.peg.4431 or (457401.3.peg.459 and 457401.3.peg.460)

21. NAD(P) transhydrogenase, EC 1.6.1.1
   2 H+ [extracellular space] + NADH [cytosol] + NADP+ [cytosol] → 2 H+ [cytosol] + NAD+ [cytosol] + NADPH [cytosol]
   Genes: 457401.3.peg.4431 or (457401.3.peg.459 and 457401.3.peg.460)

Genes: 457401.3.peg.14, 457401.3.peg.2919, 457401.3.peg.318, 457401.3.peg.1264, 457401.3.peg.3491, 457401.3.peg.288, 457401.3.peg.1869, 457401.3.peg.48, 457401.3.peg.3610, 457401.3.peg.3485, 457401.3.peg.2183, 457401.3.peg.1771, 457401.3.peg.4431, 457401.3.peg.459, 457401.3.peg.460

Subsystem: NAD metabolism